One subsystem of AGORA2 Escherichia coli 2730450, a genome-scale metabolic model of Escherichia coli 2730450, version 2.01: 16 reactions and 20 genes.

- 2-Deoxy-5-hydroxymethylcytidine-5-diphosphate + ATP <=> 2-Deoxy-5-hydroxymethylcytidine-5-triphosphate + ADP in the cytosol. ATP:2-deoxy-5-hydroxymethylcytidine-5-diphosphate phosphotransferase, encoded by WP_000963837.1.
- cytosine + H2O + H+ => Ammonium + uracil in the cytosol. Cytosine Deaminase (EC 3.5.4.1), encoded by (EC2730450_RS03425 or WP_001301240.1) or WP_001394458.1. Rhea 20608; KEGG R00974; MetaNetX MNXR96927.
- phosphate + Uridine <=> alpha-D-Ribose 1-phosphate + uracil in the cytosol. Pyrimidine-Nucleoside Phosphorylase (Uracil) (EC 2.4.2.2, 2.4.2.3), encoded by EC2730450_RS22580 or WP_000045180.1. Rhea 24391; KEGG R01876; MetaNetX MNXR103377.
- dCTP + 2 H2O => dUMP + Ammonium + Diphosphate in the cytosol. dCTP aminohydrolase (dUMP-forming), encoded by EC2730450_RS13030 or WP_001394490.1. MetaNetX MNXR93919.
- dUMP + H2O => Deoxyuridine + phosphate in the cytosol. 5-Nucleotidase (dUMP) (EC 3.1.3.5, 3.1.3.89), encoded by EC2730450_RS04205 or EC2730450_RS16190. Rhea 29358; KEGG R02102; MetaNetX MNXR102028.
- 5,6-dihydrouracil + H2O => N-carbamoyl-beta-alaninate + H+ in the cytosol. Dihydropyrimidinase (5, 6-Dihydrouracil) (EC 3.5.2.2), encoded by WP_001394734.1 or EC2730450_RS24165. Rhea 16124; KEGG R02269; MetaNetX MNXR97432.
- 5,6-dihydrothymine + H2O => 3-Ureidoisobutyrate + H+ in the cytosol. Dihydropyrimidinase (Dihydrothymine) (EC 3.5.2.2), encoded by WP_001394734.1 or EC2730450_RS24165. MetaNetX MNXR97433.
- dUTP + H2O => dUMP + H+ + Diphosphate in the cytosol. DUTP Diphosphatase (EC 3.6.1.-, 3.6.1.23, 3.6.1.9), encoded by (WP_000976070.1 or EC2730450_RS21480) or (WP_001295291.1 or EC2730450_RS18255 or WP_001281927.1). Rhea 10251; KEGG R02100; MetaNetX MNXR97822.
- 5-Methylcytosine + H2O + H+ => Ammonium + Thymine in the cytosol. 5-Methylcytosine aminohydrolase (EC 3.5.4.1), encoded by (EC2730450_RS03425 or WP_001301240.1) or WP_001394458.1. MetaNetX MNXR83288.
- phosphate + Thymidine <=> 2-Deoxy-D-ribose 1-phosphate + Thymine in the cytosol. Thymidine Phosphorylase (EC 2.4.2.2, 2.4.2.4), encoded by WP_001395380.1 or EC2730450_RS25975. KEGG R01570; MetaNetX MNXR104887.
- H2O + UMP => phosphate + Uridine in the cytosol. 5-Nucleotidase (UMP) (EC 3.1.3.5), encoded by EC2730450_RS04205. Rhea 29362; KEGG R00963; MetaNetX MNXR102032.
- dCMP + H2O => Deoxycytidine + phosphate in the cytosol. 5-Nucleotidase (dCMP) (EC 3.1.3.5, 3.1.3.89), encoded by EC2730450_RS04205. Rhea 29366; KEGG R01664; MetaNetX MNXR102033.
- Deoxycytidine + H2O + H+ => Deoxyuridine + Ammonium in the cytosol. Deoxycytidine Deaminase (EC 3.5.4.5), encoded by (WP_001394490.1 or EC2730450_RS13030) or EC2730450_RS04460. Rhea 13436; KEGG R02485; MetaNetX MNXR97207.
- CMP + H2O => Cytidine + phosphate in the cytosol. 5-Nucleotidase (CMP) (EC 3.1.3.5, 3.1.3.91), encoded by EC2730450_RS04205. Rhea 29370; KEGG R00511; MetaNetX MNXR102034.
- Cytidine + H2O + H+ => Ammonium + Uridine in the cytosol. Cytidine Deaminase (EC 3.5.4.5), encoded by (WP_001394490.1 or EC2730450_RS13030) or EC2730450_RS04460. Rhea 16072; KEGG R01878; MetaNetX MNXR97039.
- dTMP + H2O => phosphate + Thymidine in the cytosol. 5-Nucleotidase (dTMP) (EC 3.1.3.35, 3.1.3.5, 3.1.3.89), encoded by EC2730450_RS04205. Rhea 11083; KEGG R01569; MetaNetX MNXR102035.

Subsystem: Pyrimidine catabolism